Cell wall biosynthesis in Escherichia coli 96 0428
Subsystem of AGORA2 Escherichia coli 96 0428, a genome-scale metabolic model of Escherichia coli 96 0428, version 2.01. It holds 39 reactions and 37 genes.

- CMP + 2 H+ + Plasmenylethanolamine <-> 1-Alkenyl-2-acylglycerol + CDP-ethanolamine(1-) in the cytosol. R07384, encoded by BE38_RS22720 or WP_000964134.1. MetaNetX MNXR17268.
- Ethanolamine -> Acetaldehyde + Ammonium in the cytosol. Ethanolamine ammonia-lyase (EC 4.3.1.7), encoded by (BE38_RS09190 or WP_000769961.1) or (WP_000372370.1 or BE38_RS09195) or (WP_000423729.1 or BE38_RS16620). Rhea 15316; KEGG R00749; MetaNetX MNXR97968.
- Ethanolamine + phosphate -> (2-Aminoethyl)phosphonate + Hydrogen peroxide in the cytosol. Ethanolamine phosphorylase (EC 4.99.1.-), encoded by BE38_RS04890. MetaNetX MNXR15609.
- Acetyl-CoA + D-Glucosamine 1-phosphate -> N-Acetyl-D-glucosamine 1-phosphate + CoA + H+ in the cytosol. glucosamine-1-phosphate N-acetyltransferase (EC 2.3.1.157), encoded by 1005410.3.4658_5_4.peg. MetaNetX MNXR2417.
- ATP + Ammonium + Undecaprenyl-diphospho-N-acetylmuramoyl-(N-acetylglucosamine)-L-alanyl-D-glutamyl-L-lysyl-D-alanyl-D-alanine -> ADP + H+ + phosphate + Undecaprenyl-diphospho-N-acetylmuramoyl-(N-acetylglucosamine)-L-alanyl-D-glutaminyl-L-lysyl-D-alanyl-D-alanine in the cytosol. glutamine synthetase (uaaAgld) (EC 6.3.1.2), encoded by BE38_RS02045. MetaNetX MNXR83019.
- 3-hydroxyadipyl-CoA + NAD+ -> 2 H+ + NADH + 3-Oxoadipyl-CoA in the cytosol. 3-hydroxybutyryl-CoA dehydrogenase (EC 1.1.1.157), no gene assigned.
- Glycerol 3-phosphate + fa6coa,Iso-C16:0 CoA Isohexadecanoyl-CoA <-> 1-hexadecanoyl-sn-glycerol 3-phosphate + CoA in the cytosol. Hexadecanoyl(palmitoyl)-glycerol-3-phosphate O-acyltransferase, encoded by (BE38_RS01140 or WP_001272796.1) or (BE38_RS06265 and BE38_RS16820). MetaNetX MNXR80496.
- D-Glucosamine 1-phosphate <-> D-Glucosamine 6-phosphate in the cytosol. phosphoglucosamine mutase (EC 5.4.2.10), encoded by 1005410.3.3997_3.peg. MetaNetX MNXR4183.
- Glycerol 3-phosphate + Stearoyl-CoA (n-C18:0CoA) -> 1-octadecanoyl-sn-glycerol 3-phosphate + CoA in the cytosol. Stearoyl-glycerol-3-phosphate O-acyltransferase, encoded by (WP_001272796.1 or BE38_RS01140) or (BE38_RS06265 and BE38_RS16820). MetaNetX MNXR92341.
- Glycerol 3-phosphate + Tetradecanoyl-CoA (n-C14:0CoA) <-> 1-tetradecanoyl-sn-glycerol 3-phosphate + CoA in the cytosol. Tetradecanoyl-CoA(myristoyl)-glycerol-3-phosphate O-acyltransferase, encoded by (WP_001272796.1 or BE38_RS01140) or (BE38_RS16820 and BE38_RS06265). MetaNetX MNXR28660.
- dTDP-4-dehydro-6-deoxy-alpha-D-glucose(2-) + L-glutamate -> 2-Oxoglutarate + dTDP-4-amino-4,6-dideoxy-D-galactose in the cytosol. dTDP-4-amino-4,6-dideoxy-D-glucose transaminase (EC 2.6.1.59), encoded by BE38_RS02410. MetaNetX MNXR76035.
- Acetyl-CoA + dTDP-4-amino-4,6-dideoxy-D-galactose -> CoA + dTDP-4-acetamido-4,6-dideoxy-D-galactose + H+ in the cytosol. dTDP-4-amino-4,6-dideoxy-D-glucose acetyltransferase (EC 2.3.1.210), encoded by BE38_RS02415. MetaNetX MNXR94268.
- dTDP-4-dehydro-6-deoxy-alpha-D-glucose(2-) -> dTDP-4-dehydro-6-deoxy-L-mannose(2-) in the cytosol. DTDP-4-Dehydrorhamnose 3, 5-Epimerase (EC 5.1.3.13), no gene assigned. MetaNetX MNXR74752.
- Myristoyllipoteichoic acid (n=24), linked, unsubstituted + 24 UDP-N-acetyl-alpha-D-glucosamine(2-) <-> 24 H+ + Myristoyllipoteichoic acid (n=24), linked, N-acetyl-D-glucosamine + 24 UDP in the cytosol. myristoyl-lipoteichoic acid synthesis (n=24), linked, N-acetylglucosamine substituted (EC 2.7.8.-), encoded by BE38_RS02445. MetaNetX MNXR67455.
- Palmitoyllipoteichoic acid (n=24), linked, unsubstituted + 24 UDP-N-acetyl-alpha-D-glucosamine(2-) <-> 24 H+ + Palmitoyllipoteichoic acid (n=24), linked, N-acetyl-D-glucosamine + 24 UDP in the cytosol. palmitoyl-lipoteichoic acid synthesis (n=24), linked, N-acetylglucosamine substituted (EC 2.7.8.-), encoded by BE38_RS02445. MetaNetX MNXR67454.
- Stearoyllipoteichoic acid (n=24), linked, unsubstituted + 24 UDP-N-acetyl-alpha-D-glucosamine(2-) <-> 24 H+ + Stearoyllipoteichoic acid (n=24), linked, N-acetyl-D-glucosamine + 24 UDP in the cytosol. stearoyl-lipoteichoic acid synthesis (n=24), linked, N-acetylglucosamine substituted (EC 2.7.8.-), encoded by BE38_RS02445. MetaNetX MNXR67456.
- Anteisopentadecanoyllipoteichoic acid (n=24), linked, unsubstituted + 24 UDP-N-acetyl-alpha-D-glucosamine(2-) <-> Anteisopentadecanoyllipoteichoic acid (n=24), linked, N-acetyl-D-glucosamine + 24 H+ + 24 UDP in the cytosol. anteisopentadecanoyl-lipoteichoic acid synthesis (n=24), linked, N-acetylglucosamine substituted (EC 2.7.8.-), encoded by BE38_RS02445. MetaNetX MNXR67461.
- Anteisoheptadecanoyllipoteichoic acid (n=24), linked, unsubstituted + 24 UDP-N-acetyl-alpha-D-glucosamine(2-) <-> Anteisoheptadecanoyllipoteichoic acid (n=24), linked, N-acetyl-D-glucosamine + 24 H+ + 24 UDP in the cytosol. anteisoheptadecanoyl-lipoteichoic acid synthesis (n=24), linked, N-acetylglucosamine substituted (EC 2.7.8.-), encoded by BE38_RS02445. MetaNetX MNXR67458.
- Isotetradecanoyllipoteichoic acid (n=24), linked, unsubstituted + 24 UDP-N-acetyl-alpha-D-glucosamine(2-) <-> 24 H+ + Isotetradecanoyllipoteichoic acid (n=24), linked, N-acetyl-D-glucosamine + 24 UDP in the cytosol. isotetradecanoyl-lipoteichoic acid synthesis (n=24), linked, N-acetylglucosamine substituted (EC 2.7.8.-), encoded by BE38_RS02445. MetaNetX MNXR67459.
- Isopentadecanoyllipoteichoic acid (n=24), linked, unsubstituted + 24 UDP-N-acetyl-alpha-D-glucosamine(2-) <-> 24 H+ + Isopentadecanoyllipoteichoic acid (n=24), linked, N-acetyl-D-glucosamine + 24 UDP in the cytosol. isopentadecanoyl-lipoteichoic acid synthesis (n=24), linked, N-acetylglucosamine substituted (EC 2.7.8.-), encoded by BE38_RS02445. MetaNetX MNXR67460.
- Isohexadecanoyllipoteichoic acid (n=24), linked, unsubstituted + 24 UDP-N-acetyl-alpha-D-glucosamine(2-) <-> 24 H+ + Isohexadecanoyllipoteichoic acid (n=24), linked, N-acetyl-D-glucosamine + 24 UDP in the cytosol. isohexadecanoyl-lipoteichoic acid synthesis (n=24), linked, N-acetylglucosamine substituted (EC 2.7.8.-), encoded by BE38_RS02445. MetaNetX MNXR67462.
- Isoheptadecanoyllipoteichoic acid (n=24), linked, unsubstituted + 24 UDP-N-acetyl-alpha-D-glucosamine(2-) <-> 24 H+ + Isoheptadecanoyllipoteichoic acid (n=24), linked, N-acetyl-D-glucosamine + 24 UDP in the cytosol. isoheptadecanoyl-lipoteichoic acid synthesis (n=24), linked, N-acetylglucosamine substituted (EC 2.7.8.-), encoded by BE38_RS02445. MetaNetX MNXR67457.
- H+ + NADPH + UDP-N-acetyl-3-O-(1-carboxyvinyl)-D-glucosamine -> NADP+ + UDP-N-acetylmuramate in the cytosol. UDP-N-acetylenolpyruvoylglucosamine reductase (EC 1.1.1.158), encoded by WP_001016661.1 or BE38_RS01505. MetaNetX MNXR55988.
- L-alanine + ATP + UDP-N-acetylmuramate -> ADP + H+ + phosphate + UDP-N-acetylmuramoyl-L-alanine in the cytosol. UDP-N-acetylmuramoyl-L-alanine synthetase (EC 6.3.2.8), encoded by BE38_RS22700 or (WP_000044849.1 or WP_000919231.1). MetaNetX MNXR55986.
- ATP + D-Glutamate + UDP-N-acetylmuramoyl-L-alanine -> ADP + H+ + phosphate + UDP-N-acetylmuramoyl-L-alanyl-D-glutamate in the cytosol. UDP-N-acetylmuramoyl-L-alanyl-D-glutamate synthetase (EC 6.3.2.9), encoded by BE38_RS22715. MetaNetX MNXR5205.
- ATP + L-lysine + UDP-N-acetylmuramoyl-L-alanyl-D-glutamate <-> ADP + H+ + phosphate + UDP-N-acetylmuramoyl-L-alanyl-alpha-D-glutamyl-L-lysine in the cytosol. UDP-N-acetylmuramoyl-L-alanyl-D-glutamate:L-lysine ligase, encoded by BE38_RS06990 or WP_000192748.1.
- meso-2,6-Diaminoheptanedioate + ATP + UDP-N-acetylmuramoyl-L-alanyl-D-glutamate -> ADP + H+ + phosphate + UDP-N-acetylmuramoyl-L-alanyl-D-gamma-glutamyl-meso-2,6-diaminopimelate in the cytosol. UDP-N-acetylmuramoyl-L-alanyl-D-glutamyl-meso-2,6-diaminopimelate synthetase (EC 6.3.2.13), encoded by BE38_RS22730. MetaNetX MNXR5186.
- D-Alanyl-D-alanine + ATP + UDP-N-acetylmuramoyl-L-alanyl-D-gamma-glutamyl-meso-2,6-diaminopimelate -> ADP + H+ + phosphate + UDP-N-acetylmuramoyl-L-alanyl-D-glutamyl-meso-2,6-diaminopimeloyl-D-alanyl-D-alanine in the cytosol. UDP-N-acetylmuramoyl-L-alanyl-D-glutamyl-meso-2,6-diaminopimeloyl-D-alanyl-D-alanine synthetase (EC 6.3.2.15), no gene assigned. MetaNetX MNXR5251.
- Undecaprenyl phosphate + UDP-N-acetylmuramoyl-L-alanyl-D-glutamyl-meso-2,6-diaminopimeloyl-D-alanyl-D-alanine -> Undecaprenyl-diphospho-N-acetylmuramoyl-L-alanyl-D-glutamyl-meso-2,6-diaminopimeloyl-D-alanyl-D-alanine + UMP in the cytosol. phospho-N-acetylmuramoyl-pentapeptide-transferase (meso-2,6-diaminopimelate) (EC 2.7.8.13), encoded by BE38_RS22720 or WP_000964134.1. MetaNetX MNXR4101.
- UDP-N-acetyl-alpha-D-glucosamine(2-) + Undecaprenyl-diphospho-N-acetylmuramoyl-L-alanyl-D-glutamyl-meso-2,6-diaminopimeloyl-D-alanyl-D-alanine -> H+ + Undecaprenyl-diphospho-N-acetylmuramoyl-(N-acetylglucosamine)-L-ala-D-glu-meso-2,6-diaminopimeloyl-D-ala-D-ala + UDP in the cytosol. UDP-N-acetylglucosamine-N-acetylmuramyl-(pentapeptide)pyrophosphoryl-undecaprenol N-acetylglucosamine transferase (EC 2.4.1.227), encoded by BE38_RS22705 or WP_001275836.1. MetaNetX MNXR55985.
- ATP + Ammonium + Undecaprenyl-diphospho-N-acetylmuramoyl-(N-acetylglucosamine)-L-ala-D-glu-meso-2,6-diaminopimeloyl-D-ala-D-ala -> ADP + H+ + phosphate + Undecaprenyl-diphospho-N-acetylmuramoyl-(N-acetylglucosamine)-L-alanyl-D-glutaminyl-meso-2,6-diaminopimeloyl-D-alanyl-D-alanine in the cytosol. glutamine synthetase (uaagmda) (EC 6.3.1.2), encoded by BE38_RS02045. MetaNetX MNXR83021.
- Peptidoglycan polymer (n-1 subunits) + H+ + Undecaprenyl-diphospho-N-acetylmuramoyl-(N-acetylglucosamine)-L-ala-D-glu-meso-2,6-diaminopimeloyl-D-ala-D-ala -> Peptidoglycan polymer (n subunits) + CO2 + Undecaprenyl diphosphate in the cytosol. Peptidoglycan subunit synthesis, encoded by BE38_RS04795 or BE38_RS22430. MetaNetX MNXR67415.
- H2O + Undecaprenyl diphosphate -> H+ + phosphate + Undecaprenyl phosphate in the cytosol. undecaprenyl-diphosphatase (EC 3.6.1.27), encoded by WP_001281927.1 or BE38_RS06275 or WP_001301859.1. MetaNetX MNXR55989.
- UDP-N-acetyl-alpha-D-glucosamine(2-) + Undecaprenyl phosphate -> UMP + Undecaprenyl diphospho N-acetyl-glucosamine in the cytosol. UDP-N-acetylglucosamine:undecaprenylphosphate N-acetylglucosamine -1-phosphate transferase (EC 2.7.8.33), encoded by BE38_RS02445. MetaNetX MNXR81467.
- UDP-N-acetylmuramoyl-L-alanyl-gamma-D-glutamyl-L-lysyl-D-alanyl-D-alanine + Undecaprenyl phosphate -> Undecaprenyl-diphospho-N-acetylmuramoyl-L-alanyl-gamma-D-glutamyl-L-lysyl-D-alanyl-D-alanine + UMP in the cytosol. phospho-N-acetylmuramoyl-pentapeptide-transferase (gamma-glutamate) (EC 2.7.8.13), encoded by BE38_RS22720 or WP_000964134.1. MetaNetX MNXR55822.
- Undecaprenyl-diphospho-N-acetylmuramoyl-L-alanyl-gamma-D-glutamyl-L-lysyl-D-alanyl-D-alanine + UDP-N-acetyl-alpha-D-glucosamine(2-) -> H+ + Undecaprenyl-diphospho-N-acetylmuramoyl-(N-acetylglucosamine)-L-alanyl-gamma-D-glutamyl-L-lysyl-D-alanyl-D-alanine + UDP in the cytosol. UDP-N-acetylglucosamine-N-acetylmuramyl-(pentapeptide)pyrophosphoryl-undecaprenol N-acetylglucosamine transferase (EC 2.4.1.227), encoded by BE38_RS22705 or WP_001275836.1. MetaNetX MNXR55984.
- ATP + Ammonium + Undecaprenyl-diphospho-N-acetylmuramoyl-(N-acetylglucosamine)-L-alanyl-gamma-D-glutamyl-L-lysyl-D-alanyl-D-alanine -> ADP + H+ + phosphate + Undecaprenyl-diphospho-N-acetylmuramoyl-(N-acetylglucosamine)-L-alanyl-D-isoglutaminyl-L-lysyl-D-alanyl-D-alanine in the cytosol. glutamine synthetase (uaaGgla) (EC 6.3.1.2), encoded by BE38_RS02045. MetaNetX MNXR83020.
- Farnesyl diphosphate + 8 Isopentenyl diphosphate -> 8 Diphosphate + Undecaprenyl diphosphate in the cytosol. Undecaprenyl diphosphate synthase (EC 2.5.1.31), encoded by BE38_RS22315. MetaNetX MNXR55990.
- 2-Octaprenyl-6-methoxy-1,4-benzoquinone + S-Adenosyl-L-methionine -> 2-Octaprenyl-3-methyl-6-methoxy-1,4-benzoquinone + S-Adenosyl-L-homocysteine + H+ in the cytosol. URFGTT (EC 2.1.1.-), encoded by 1005410.3.4751_13.peg. MetaNetX MNXR56039.